# Metabolic pathways - Poriferisphaera corsica (part 2 of 6)
KEGG pathway pcor01100
Organism: Poriferisphaera corsica (Prokaryotes > Bacteria > Planctomycetota > Poriferisphaera)
Genes are placed on KEGG's reference pathway by orthology. The organism may not use every step.

## Shikimate pathway, phosphoenolpyruvate + erythrose-4P => chorismate (module M00022, complete in this genome)
3. 3-Dehydroquinate <=> 3-Dehydroshikimate. 3-Dehydroquinate <=> 3-Dehydroshikimate + H2O (R03084, EC 4.2.1.10). Catalysed by 3-dehydroquinate dehydratase / shikimate dehydrogenase: aroE (KS4_31370).
4. 3-Dehydroshikimate <=> Shikimate. Shikimate + NADP+ <=> 3-Dehydroshikimate + NADPH + H+ (R02413, EC 1.1.1.25). Catalysed by 3-dehydroquinate dehydratase / shikimate dehydrogenase: aroE.
5. Shikimate <=> Shikimate 3-phosphate. ATP + Shikimate <=> ADP + Shikimate 3-phosphate (R02412, EC 2.7.1.71). Catalysed by shikimate kinase: aroL (KS4_17680).
6. Shikimate 3-phosphate <=> 5-O-(1-Carboxyvinyl)-3-phosphoshikimate. Phosphoenolpyruvate + Shikimate 3-phosphate <=> Orthophosphate + 5-O-(1-Carboxyvinyl)-3-phosphoshikimate (R03460, EC 2.5.1.19). Catalysed by 3-phosphoshikimate 1-carboxyvinyltransferase: aroA (KS4_21780).
7. 5-O-(1-Carboxyvinyl)-3-phosphoshikimate <=> Chorismate. 5-O-(1-Carboxyvinyl)-3-phosphoshikimate <=> Chorismate + Orthophosphate (R01714, EC 4.2.3.5). Catalysed by chorismate synthase: aroC (KS4_19130).

## Tryptophan biosynthesis, chorismate => tryptophan (module M00023, complete in this genome)
1. Chorismate <=> Anthranilate. Chorismate + Ammonia <=> Anthranilate + Pyruvate + H2O (R00985, EC 4.1.3.27). Catalysed by anthranilate synthase component I: trpE (KS4_15780); anthranilate synthase component II: trpG (KS4_07310). Alternatively: Chorismate + L-Glutamine <=> Anthranilate + Pyruvate + L-Glutamate (R00986, EC 4.1.3.27). Catalysed by anthranilate synthase component I: trpE; anthranilate synthase component II: trpG.
2. Anthranilate <=> N-(5-Phospho-D-ribosyl)anthranilate. N-(5-Phospho-D-ribosyl)anthranilate + Diphosphate <=> Anthranilate + 5-Phospho-alpha-D-ribose 1-diphosphate (R01073, EC 2.4.2.18). Catalysed by anthranilate phosphoribosyltransferase: trpD (KS4_02140).
3. N-(5-Phospho-D-ribosyl)anthranilate <=> 1-(2-Carboxyphenylamino)-1-deoxy-D-ribulose 5-phosphate (R03509, EC 5.3.1.24). Catalysed by phosphoribosylanthranilate isomerase: trpF (KS4_13520).
4. 1-(2-Carboxyphenylamino)-1-deoxy-D-ribulose 5-phosphate <=> Indoleglycerol phosphate. 1-(2-Carboxyphenylamino)-1-deoxy-D-ribulose 5-phosphate <=> Indoleglycerol phosphate + CO2 + H2O (R03508, EC 4.1.1.48). Catalysed by indole-3-glycerol phosphate synthase: trpC (KS4_24420).
5. Indoleglycerol phosphate <=> L-Tryptophan. L-Serine + Indoleglycerol phosphate <=> L-Tryptophan + D-Glyceraldehyde 3-phosphate + H2O (R02722, EC 4.2.1.20). Catalysed by tryptophan synthase alpha chain: trpA (KS4_22010); tryptophan synthase beta chain: trpB_2 (KS4_21030); tryptophan synthase beta chain: trpB_1 (KS4_02560).

## Guanine ribonucleotide biosynthesis, IMP => GDP,GTP (module M00050, complete in this genome)
1. IMP <=> Xanthosine 5'-phosphate. IMP + NAD+ + H2O <=> Xanthosine 5'-phosphate + NADH + H+ (R01130, EC 1.1.1.205). Catalysed by IMP dehydrogenase: guaB_1 (KS4_26550).
2. Xanthosine 5'-phosphate <=> GMP. ATP + Xanthosine 5'-phosphate + Ammonia <=> AMP + Diphosphate + GMP (R01230, EC 6.3.5.2). Catalysed by GMP synthase (glutamine-hydrolysing): guaA_2 (KS4_27300). Alternatively: ATP + Xanthosine 5'-phosphate + L-Glutamine + H2O <=> AMP + Diphosphate + GMP + L-Glutamate (R01231, EC 6.3.5.2). Catalysed by GMP synthase (glutamine-hydrolysing): guaA_2.
3. GMP <=> GDP. ATP + GMP <=> ADP + GDP (R00332, EC 2.7.4.8). Catalysed by guanylate kinase: gmk (KS4_15670).
4. GDP <=> GTP. ATP + GDP <=> ADP + GTP (R00330, EC 2.7.4.6). Catalysed by nucleoside-diphosphate kinase: ndk (KS4_10310).

## Pyrimidine ribonucleotide biosynthesis, UMP => UDP/UTP,CDP/CTP (module M00052, complete in this genome)
1. UMP <=> UDP. ATP + UMP <=> ADP + UDP (R00158, EC 2.7.4.22). Catalysed by uridylate kinase: pyrH_1 (KS4_08520).
2. UDP <=> UTP. ATP + UDP <=> ADP + UTP (R00156, EC 2.7.4.6). Catalysed by nucleoside-diphosphate kinase: ndk.
3. UTP <=> CTP. ATP + UTP + Ammonia <=> ADP + Orthophosphate + CTP (R00571, EC 6.3.4.2). Catalysed by CTP synthase: pyrG (KS4_04350). Alternatively: ATP + UTP + L-Glutamine + H2O <=> ADP + Orthophosphate + CTP + L-Glutamate (R00573, EC 6.3.4.2). Catalysed by CTP synthase: pyrG.
4. CTP <=> CDP. ATP + CDP <=> ADP + CTP (R00570, EC 2.7.4.6). Catalysed by nucleoside-diphosphate kinase: ndk.

## NAD biosynthesis, aspartate => quinolinate => NAD (module M00115, complete in this genome)
1. L-Aspartate <=> Iminoaspartate. L-Aspartate + Oxygen <=> Iminoaspartate + Hydrogen peroxide (R00481, EC 1.4.3.16). Catalysed by L-aspartate oxidase: nadB (KS4_16350).
2. Iminoaspartate <=> Quinolinate. Quinolinate + 2 H2O + Orthophosphate <=> Iminoaspartate + Glycerone phosphate (R04292, EC 2.5.1.72). Catalysed by quinolinate synthase: nadA (KS4_04220).
3. Quinolinate <=> Nicotinate D-ribonucleotide. Nicotinate D-ribonucleotide + Diphosphate + CO2 <=> Quinolinate + 5-Phospho-alpha-D-ribose 1-diphosphate (R03348, EC 2.4.2.19). Catalysed by nicotinate-nucleotide pyrophosphorylase (carboxylating): nadC (KS4_21340).
4. Nicotinate D-ribonucleotide <=> Deamino-NAD+. ATP + Nicotinate D-ribonucleotide <=> Diphosphate + Deamino-NAD+ (R03005, EC 2.7.7.18). Catalysed by nicotinate-nucleotide adenylyltransferase: nadD (KS4_18660).
5. Deamino-NAD+ <=> NAD+. ATP + Deamino-NAD+ + L-Glutamine + H2O <=> AMP + Diphosphate + NAD+ + L-Glutamate (R00257, EC 6.3.5.1). Catalysed by NAD+ synthase (glutamine-hydrolysing): nadE (KS4_26690).

## Pantothenate biosynthesis, valine/L-aspartate => pantothenate (module M00119, complete in this genome)
1. L-Valine <=> 3-Methyl-2-oxobutanoic acid. Reaction R01214 (ilvE_1, ilvE_2), as in step 5 of module M00019.
2. 3-Methyl-2-oxobutanoic acid <=> 2-Dehydropantoate. 5,10-Methylenetetrahydrofolate + 3-Methyl-2-oxobutanoic acid + H2O <=> Tetrahydrofolate + 2-Dehydropantoate (R01226, EC 2.1.2.11). Catalysed by 3-methyl-2-oxobutanoate hydroxymethyltransferase: panB (KS4_06630).
3. 2-Dehydropantoate <=> (R)-Pantoate. (R)-Pantoate + NADP+ <=> 2-Dehydropantoate + NADPH + H+ (R02472, EC 1.1.1.169). Catalysed by 2-dehydropantoate 2-reductase: panE (KS4_19070).
4. New starting compound: L-Aspartate <=> beta-Alanine. L-Aspartate <=> beta-Alanine + CO2 (R00489, EC 4.1.1.11, 4.1.1.15). Catalysed by aspartate 1-decarboxylase: panD (KS4_24540); glutamate decarboxylase: gadB (KS4_14240).
5. (R)-Pantoate + beta-Alanine <=> Pantothenate. ATP + (R)-Pantoate + beta-Alanine <=> AMP + Diphosphate + Pantothenate (R02473, EC 6.3.2.1). Catalysed by pantoate--beta-alanine ligase: panC (KS4_01850).

## Coenzyme A biosynthesis, pantothenate => CoA (module M00120, complete in this genome)
1. Pantothenate <=> D-4'-Phosphopantothenate. ATP + Pantothenate <=> ADP + D-4'-Phosphopantothenate (R03018, EC 2.7.1.33). Catalysed by type III pantothenate kinase: coaX (KS4_04500).
2. D-4'-Phosphopantothenate <=> (R)-4'-Phosphopantothenoyl-L-cysteine. CTP + D-4'-Phosphopantothenate + L-Cysteine <=> CMP + Diphosphate + (R)-4'-Phosphopantothenoyl-L-cysteine (R04231, EC 6.3.2.5). Catalysed by phosphopantothenoylcysteine decarboxylase / phosphopantothenate---cysteine ligase: coaBC_1 (KS4_01390).
3. (R)-4'-Phosphopantothenoyl-L-cysteine <=> Pantetheine 4'-phosphate. (R)-4'-Phosphopantothenoyl-L-cysteine <=> Pantetheine 4'-phosphate + CO2 (R03269, EC 4.1.1.36). Catalysed by phosphopantothenoylcysteine decarboxylase / phosphopantothenate---cysteine ligase: coaBC_1.
4. Pantetheine 4'-phosphate <=> Dephospho-CoA. ATP + Pantetheine 4'-phosphate <=> Diphosphate + Dephospho-CoA (R03035, EC 2.7.7.3). Catalysed by pantetheine-phosphate adenylyltransferase: coaD (KS4_20390).
5. Dephospho-CoA <=> CoA. ATP + Dephospho-CoA <=> ADP + CoA (R00130, EC 2.7.1.24). Catalysed by dephospho-CoA kinase: coaE (KS4_19760).

## Biotin biosynthesis, pimeloyl-ACP/CoA => biotin (module M00123, complete in this genome)
1. Pimeloyl-[acyl-carrier protein] <=> 8-Amino-7-oxononanoate. Pimeloyl-[acyl-carrier protein] + L-Alanine <=> 8-Amino-7-oxononanoate + Acyl-carrier protein + CO2 (R10124, EC 2.3.1.47). Catalysed by 8-amino-7-oxononanoate synthase: bioF (KS4_20000).
2. New starting compound: Pimeloyl-CoA <=> 8-Amino-7-oxononanoate. Pimeloyl-CoA + L-Alanine <=> 8-Amino-7-oxononanoate + CoA + CO2 (R03210, EC 2.3.1.47). Catalysed by 8-amino-7-oxononanoate synthase: bioF.
3. 8-Amino-7-oxononanoate <=> 7,8-Diaminononanoate. S-Adenosyl-L-methionine + 8-Amino-7-oxononanoate <=> S-Adenosyl-4-methylthio-2-oxobutanoate + 7,8-Diaminononanoate (R03231, EC 2.6.1.62). Catalysed by adenosylmethionine---8-amino-7-oxononanoate aminotransferase: bioK (KS4_28850).
4. 7,8-Diaminononanoate <=> Dethiobiotin. ATP + 7,8-Diaminononanoate + CO2 <=> ADP + Orthophosphate + Dethiobiotin (R03182, EC 6.3.3.3). Catalysed by dethiobiotin synthetase: bioD1 (KS4_26980).
5. Dethiobiotin <=> Biotin. Dethiobiotin + Sulfur donor + 2 S-Adenosyl-L-methionine + 2 e- + 2 H+ <=> Biotin + 2 L-Methionine + 2 5'-Deoxyadenosine (R01078, EC 2.8.1.6). Catalysed by biotin synthase: bioB (KS4_29570).

## Molybdenum cofactor biosynthesis, GTP => molybdenum cofactor (module M00880, complete in this genome)
1. GTP <=> (8S)-3',8-Cyclo-7,8-dihydroguanosine 5'-triphosphate. GTP + S-Adenosyl-L-methionine + Reduced acceptor <=> (8S)-3',8-Cyclo-7,8-dihydroguanosine 5'-triphosphate + 5'-Deoxyadenosine + L-Methionine + Acceptor (R09394, EC 4.1.99.22). Catalysed by GTP 3',8-cyclase: moaA (KS4_33810).
2. (8S)-3',8-Cyclo-7,8-dihydroguanosine 5'-triphosphate <=> Precursor Z. (8S)-3',8-Cyclo-7,8-dihydroguanosine 5'-triphosphate + H2O <=> Precursor Z + Diphosphate (R11372, EC 4.6.1.17). Catalysed by cyclic pyranopterin monophosphate synthase: moaC (KS4_12870).
3. Precursor Z <=> Molybdopterin. Precursor Z + 2 Thiocarboxy-[sulfur-carrier protein] <=> Molybdopterin + 2 Sulfur-carrier protein (R09395, EC 2.8.1.12). Catalysed by molybdopterin synthase catalytic subunit: moaE (KS4_28050).
4. Molybdopterin <=> Adenylated molybdopterin. ATP + Molybdopterin <=> Diphosphate + Adenylated molybdopterin (R09726, EC 2.7.7.75). Catalysed by molybdopterin adenylyltransferase: moaB (KS4_21740).
5. Adenylated molybdopterin <=> Molybdoenzyme molybdenum cofactor. Adenylated molybdopterin + Molybdate <=> Molybdoenzyme molybdenum cofactor + AMP + H2O (R09735, EC 2.10.1.1). Catalysed by molybdopterin molybdotransferase: moeA (KS4_35940).

## Adenine ribonucleotide biosynthesis, IMP => ADP,ATP (module M00049, complete in this genome)
1. IMP <=> N6-(1,2-Dicarboxyethyl)-AMP. GTP + IMP + L-Aspartate <=> GDP + Orthophosphate + N6-(1,2-Dicarboxyethyl)-AMP (R01135, EC 6.3.4.4). Catalysed by adenylosuccinate synthase: purA (KS4_28580).
2. N6-(1,2-Dicarboxyethyl)-AMP <=> AMP. N6-(1,2-Dicarboxyethyl)-AMP <=> Fumarate + AMP (R01083, EC 4.3.2.2). Catalysed by adenylosuccinate lyase: purB (KS4_27840).
3. AMP <=> ADP. ATP + AMP <=> 2 ADP (R00127, EC 2.7.4.3). Catalysed by adenylate kinase: KS4_04580, adk_1 (KS4_04670), adk_2 (KS4_34430).
4. ADP <=> ATP. ATP + NDP <=> ADP + Nucleoside triphosphate (R00331, EC 2.7.4.6). Catalysed by nucleoside-diphosphate kinase: ndk.

## CMP-KDO biosynthesis, ribulose-5P => CMP-KDO (module M00063, complete in this genome)
1. D-Ribulose 5-phosphate <=> D-Arabinose 5-phosphate. D-Arabinose 5-phosphate <=> D-Ribulose 5-phosphate (R01530, EC 5.3.1.13). Catalysed by arabinose-5-phosphate isomerase: kdsD (KS4_07710).
2. D-Arabinose 5-phosphate <=> 3-Deoxy-D-manno-octulosonate 8-phosphate. 3-Deoxy-D-manno-octulosonate 8-phosphate + Orthophosphate <=> Phosphoenolpyruvate + D-Arabinose 5-phosphate + H2O (R03254, EC 2.5.1.55). Catalysed by 2-dehydro-3-deoxyphosphooctonate aldolase (KDO 8-P synthase): kdsA (KS4_06850).
3. 3-Deoxy-D-manno-octulosonate 8-phosphate <=> 3-Deoxy-D-manno-octulosonate. 3-Deoxy-D-manno-octulosonate 8-phosphate + H2O <=> 3-Deoxy-D-manno-octulosonate + Orthophosphate (R03350, EC 3.1.3.45). Catalysed by 3-deoxy-D-manno-octulosonate 8-phosphate phosphatase (KDO 8-P phosphatase): KS4_07730.
4. 3-Deoxy-D-manno-octulosonate <=> CMP-3-deoxy-D-manno-octulosonate. CTP + 3-Deoxy-D-manno-octulosonate <=> Diphosphate + CMP-3-deoxy-D-manno-octulosonate (R03351, EC 2.7.7.38). Catalysed by 3-deoxy-manno-octulosonate cytidylyltransferase (CMP-KDO synthetase): kpsU (KS4_04370).

## Glycine cleavage system (module M00621, complete in this genome)
1. Glycine + Lipoylprotein <=> [Protein]-S8-aminomethyldihydrolipoyllysine + CO2 (R03425, EC 1.4.4.2). Catalysed by glycine cleavage system P protein (glycine dehydrogenase): gcvP (KS4_34950).
2. [Protein]-S8-aminomethyldihydrolipoyllysine + Tetrahydrofolate <=> Dihydrolipoylprotein + 5,10-Methylenetetrahydrofolate + Ammonia (R04125, EC 2.1.2.10). Catalysed by glycine cleavage system T protein (aminomethyltransferase): gcvT_1 (KS4_11620).
3. Dihydrolipoylprotein <=> Lipoylprotein. Dihydrolipoylprotein + NAD+ <=> Lipoylprotein + NADH + H+ (R03815, EC 1.8.1.4). Catalysed by dihydrolipoyl dehydrogenase: lpd_1, lpd_2.
4. From the substrate of step 2: Glycine + Tetrahydrofolate <=> Ammonia + 5,10-Methylenetetrahydrofolate. Glycine + Tetrahydrofolate + NAD+ <=> 5,10-Methylenetetrahydrofolate + Ammonia + CO2 + NADH + H+ (R01221, EC 1.4.1.27). Catalysed by glycine cleavage system P protein (glycine dehydrogenase): gcvP; dihydrolipoyl dehydrogenase: lpd_1, lpd_2; glycine cleavage system T protein (aminomethyltransferase): gcvT_1; glycine cleavage system H protein: gcvH (KS4_12700).

## Leucine biosynthesis, 2-oxoisovalerate => 2-oxoisocaproate (module M00432, complete in this genome)
1. 3-Methyl-2-oxobutanoic acid + Acetyl-CoA <=> alpha-Isopropylmalate. alpha-Isopropylmalate + CoA <=> Acetyl-CoA + 3-Methyl-2-oxobutanoic acid + H2O (R01213, EC 2.3.3.13). Catalysed by 2-isopropylmalate synthase: leuA_1 (KS4_17050), leuA_2 (KS4_25560).
2. alpha-Isopropylmalate => (2R,3S)-3-Isopropylmalate. alpha-Isopropylmalate <=> 2-Isopropylmaleate + H2O (R03968, EC 4.2.1.33). Catalysed by 3-isopropylmalate/(R)-2-methylmalate dehydratase large subunit: dmdA (KS4_33940); 3-isopropylmalate/(R)-2-methylmalate dehydratase small subunit: dmdB (KS4_09560). Then: (2R,3S)-3-Isopropylmalate <=> 2-Isopropylmaleate + H2O (R04001, EC 4.2.1.33). Catalysed by 3-isopropylmalate/(R)-2-methylmalate dehydratase large subunit: dmdA; 3-isopropylmalate/(R)-2-methylmalate dehydratase small subunit: dmdB.
3. (2R,3S)-3-Isopropylmalate <=> 4-Methyl-2-oxopentanoate. (2R,3S)-3-Isopropylmalate + NAD+ <=> (2S)-2-Isopropyl-3-oxosuccinate + NADH + H+ (R04426, EC 1.1.1.85). Catalysed by 3-isopropylmalate dehydrogenase: leuB (KS4_36750). Then: 4-Methyl-2-oxopentanoate + CO2 <=> (2S)-2-Isopropyl-3-oxosuccinate (R01652). Non-enzymatic.

## Fatty acid biosynthesis, initiation (module M00082, complete in this genome)
1. Acetyl-CoA <=> Malonyl-CoA. ATP + Acetyl-CoA + HCO3- <=> ADP + Orthophosphate + Malonyl-CoA (R00742, EC 6.4.1.2). Catalysed by acetyl-CoA carboxylase, biotin carboxylase subunit: accC (KS4_22860); acetyl-CoA carboxylase carboxyl transferase subunit alpha: accA (KS4_16750); acetyl-CoA carboxylase carboxyl transferase subunit beta: accD (KS4_10270); acetyl-CoA carboxylase biotin carboxyl carrier protein: accB (KS4_22870).
2. Malonyl-CoA <=> Malonyl-[acyl-carrier protein]. Malonyl-CoA + Acyl-carrier protein <=> CoA + Malonyl-[acyl-carrier protein] (R01626, EC 2.3.1.39). Catalysed by [acyl-carrier-protein] S-malonyltransferase: fabD (KS4_09160).
3. From the substrate of step 1: Acetyl-CoA <=> Acetyl-[acyl-carrier protein]. Reaction R01624. No gene is listed for this step.
4. Acetyl-[acyl-carrier protein] + Malonyl-[acyl-carrier protein] <=> Acetoacetyl-[acp]. Reaction R04355 (fabF_1, fabF_2, fabF_3, fabF_4), as in step 1 of module M00083.
* Alternative to steps 3-4: Acetyl-CoA + Malonyl-[acyl-carrier protein] <=> Acetoacetyl-[acp]. Acetyl-CoA + Malonyl-[acyl-carrier protein] <=> Acetoacetyl-[acp] + CoA + CO2 (R10707, EC 2.3.1.180). Catalysed by 3-oxoacyl-[acyl-carrier-protein] synthase III: fabH (KS4_09250).

## Pyruvate oxidation, pyruvate => acetyl-CoA (module M00307, complete in this genome)
1. Pyruvate + Thiamin diphosphate => 2-(alpha-Hydroxyethyl)thiamine diphosphate. Pyruvate + Thiamin diphosphate <=> 2-(alpha-Hydroxyethyl)thiamine diphosphate + CO2 (R00014, EC 1.2.4.1, 2.2.1.6). Catalysed by pyruvate dehydrogenase E1 component subunit alpha: acoA (KS4_01980); pyruvate dehydrogenase E1 component subunit beta: bfmBAB (KS4_01970); acetolactate synthase I/II/III large subunit: ilvB; acetolactate synthase I/III small subunit: ilvH.
2. 2-(alpha-Hydroxyethyl)thiamine diphosphate + Enzyme N6-(lipoyl)lysine <=> [Dihydrolipoyllysine-residue acetyltransferase] S-acetyldihydrolipoyllysine + Thiamin diphosphate (R03270, EC 1.2.4.1). Catalysed by pyruvate dehydrogenase E1 component subunit alpha: acoA; pyruvate dehydrogenase E1 component subunit beta: bfmBAB.
3. [Dihydrolipoyllysine-residue acetyltransferase] S-acetyldihydrolipoyllysine => Acetyl-CoA + Enzyme N6-(dihydrolipoyl)lysine. Acetyl-CoA + Enzyme N6-(dihydrolipoyl)lysine <=> CoA + [Dihydrolipoyllysine-residue acetyltransferase] S-acetyldihydrolipoyllysine (R02569, EC 2.3.1.12). Catalysed by pyruvate dehydrogenase E2 component (dihydrolipoyllysine-residue acetyltransferase): pdhC (KS4_01470).
* Alternative to steps 1-3: Pyruvate <=> Acetyl-CoA. Pyruvate + CoA + NAD+ <=> Acetyl-CoA + CO2 + NADH + H+ (R00209, EC 1.2.1.104). Catalysed by pyruvate dehydrogenase E1 component subunit alpha: acoA; pyruvate dehydrogenase E1 component subunit beta: bfmBAB; dihydrolipoyl dehydrogenase: lpd_1, lpd_2; pyruvate dehydrogenase E2 component (dihydrolipoyllysine-residue acetyltransferase): pdhC. Alternatively: 2 Reduced ferredoxin + Acetyl-CoA + CO2 + 2 H+ <=> 2 Oxidized ferredoxin + Pyruvate + CoA (R01196, EC 1.2.7.1, 1.2.7.11). Catalysed by 2-oxoglutarate/2-oxoacid ferredoxin oxidoreductase subunit alpha: korA; 2-oxoglutarate/2-oxoacid ferredoxin oxidoreductase subunit beta: korB; pyruvate-ferredoxin/flavodoxin oxidoreductase: nifJ (KS4_13300). Alternatively: Pyruvate + CoA + Oxidized flavodoxin <=> Acetyl-CoA + CO2 + Reduced flavodoxin (R10866, EC 1.2.8.1). Catalysed by pyruvate-ferredoxin/flavodoxin oxidoreductase: nifJ.
4. Enzyme N6-(dihydrolipoyl)lysine <=> Enzyme N6-(lipoyl)lysine. Reaction R07618 (lpd_1, lpd_2), as in step 6 of module M00009.

## Lipoic acid biosynthesis, plants and bacteria, octanoyl-ACP => dihydrolipoyl-E2/H (module M00881, complete in this genome)
1. Octanoyl-[acp] <=> [Lipoyl-carrier protein E2]-N6-octanoyl-L-lysine. Octanoyl-[acp] + Lipoyl-carrier protein E2 <=> [Lipoyl-carrier protein E2]-N6-octanoyl-L-lysine + Acyl-carrier protein (R12427, EC 2.3.1.181). Catalysed by lipoyl(octanoyl) transferase: lipB (KS4_27800).
2. [Lipoyl-carrier protein E2]-N6-octanoyl-L-lysine <=> Enzyme N6-(dihydrolipoyl)lysine. [Lipoyl-carrier protein E2]-N6-octanoyl-L-lysine + [Fe-S] cluster scaffold protein carrying a [4Fe-4S]2+ cluster + 2 S-Adenosyl-L-methionine + 2 Reduced [2Fe-2S] ferredoxin + 8 H+ <=> Enzyme N6-(dihydrolipoyl)lysine + [Fe-S] cluster scaffold protein + 2 Hydrogen sulfide + 4 Fe2+ + 2 L-Methionine + 2 5'-Deoxyadenosine + 2 Oxidized [2Fe-2S] ferredoxin (R12423, EC 2.8.1.8). Catalysed by lipoyl synthase: lipA (KS4_17440).
3. From the substrate of step 1: Octanoyl-[acp] <=> [Glycine cleavage system H]-N6-octanoyl-L-lysine. Octanoyl-[acp] + Glycine cleavage system H <=> [Glycine cleavage system H]-N6-octanoyl-L-lysine + Acyl-carrier protein (R12428, EC 2.3.1.181). Catalysed by lipoyl(octanoyl) transferase: lipB.
4. [Glycine cleavage system H]-N6-octanoyl-L-lysine <=> Dihydrolipoylprotein. [Glycine cleavage system H]-N6-octanoyl-L-lysine + [Fe-S] cluster scaffold protein carrying a [4Fe-4S]2+ cluster + 2 S-Adenosyl-L-methionine + 2 Reduced [2Fe-2S] ferredoxin + 8 H+ <=> Dihydrolipoylprotein + [Fe-S] cluster scaffold protein + 2 Hydrogen sulfide + 4 Fe2+ + 2 L-Methionine + 2 5'-Deoxyadenosine + 2 Oxidized [2Fe-2S] ferredoxin (R12424, EC 2.8.1.8). Catalysed by lipoyl synthase: lipA.

## Proline metabolism (module M00972, complete in this genome)
1. L-Ornithine <=> L-Glutamate 5-semialdehyde. L-Ornithine + 2-Oxoglutarate <=> L-Glutamate 5-semialdehyde + L-Glutamate (R00667, EC 2.6.1.13). Catalysed by ornithine--oxo-acid transaminase: argD_1 (KS4_26530).
2. L-Glutamate 5-semialdehyde <=> (S)-1-Pyrroline-5-carboxylate. L-Glutamate 5-semialdehyde <=> (S)-1-Pyrroline-5-carboxylate + H2O (R03314). Non-enzymatic.
3. (S)-1-Pyrroline-5-carboxylate <=> L-Proline. L-Proline + NAD+ <=> (S)-1-Pyrroline-5-carboxylate + NADH + H+ (R01248, EC 1.5.1.2). Catalysed by pyrroline-5-carboxylate reductase: proC (KS4_16730). Alternatively: L-Proline + NADP+ <=> (S)-1-Pyrroline-5-carboxylate + NADPH + H+ (R01251, EC 1.5.1.2). Catalysed by pyrroline-5-carboxylate reductase: proC.
4. L-Proline <=> (S)-1-Pyrroline-5-carboxylate. L-Proline + Quinone <=> (S)-1-Pyrroline-5-carboxylate + Hydroquinone (R01253, EC 1.5.5.2). Catalysed by proline dehydrogenase: putA (KS4_03800); RHH-type transcriptional regulator, proline utilization regulon repressor / proline dehydrogenase / delta 1-pyrroline-5-carboxylate dehydrogenase: rocA (KS4_03810).

## Proline biosynthesis, glutamate => proline (module M00015, complete in this genome)
1. L-Glutamate <=> L-Glutamyl 5-phosphate. ATP + L-Glutamate <=> ADP + L-Glutamyl 5-phosphate (R00239, EC 2.7.2.11). Catalysed by glutamate 5-kinase: proB (KS4_27210).
2. L-Glutamyl 5-phosphate <=> L-Glutamate 5-semialdehyde. L-Glutamate 5-semialdehyde + Orthophosphate + NADP+ <=> L-Glutamyl 5-phosphate + NADPH + H+ (R03313, EC 1.2.1.41). Catalysed by glutamate-5-semialdehyde dehydrogenase: proA (KS4_17910).
3. L-Glutamate 5-semialdehyde <=> (S)-1-Pyrroline-5-carboxylate. L-Glutamate 5-semialdehyde <=> (S)-1-Pyrroline-5-carboxylate + H2O (R03314). Non-enzymatic.
4. (S)-1-Pyrroline-5-carboxylate <=> L-Proline. Reaction R01251 (proC), as in step 3 of module M00972.

## Phosphatidylcholine (PC) biosynthesis, PE => PC (module M00091, complete in this genome)
1. Phosphatidylethanolamine <=> Phosphatidyl-N-methylethanolamine. S-Adenosyl-L-methionine + Phosphatidylethanolamine <=> S-Adenosyl-L-homocysteine + Phosphatidyl-N-methylethanolamine (R02056, EC 2.1.1.17). Catalysed by phosphatidylethanolamine/phosphatidyl-N-methylethanolamine N-methyltransferase: ycgJ (KS4_26840), KS4_26900.
2. Phosphatidyl-N-methylethanolamine <=> Phosphatidyl-N-dimethylethanolamine. S-Adenosyl-L-methionine + Phosphatidyl-N-methylethanolamine <=> S-Adenosyl-L-homocysteine + Phosphatidyl-N-dimethylethanolamine (R03424, EC 2.1.1.71). Catalysed by phosphatidylethanolamine/phosphatidyl-N-methylethanolamine N-methyltransferase: ycgJ, KS4_26900.
3. Phosphatidyl-N-dimethylethanolamine <=> Phosphatidylcholine. S-Adenosyl-L-methionine + Phosphatidyl-N-dimethylethanolamine <=> S-Adenosyl-L-homocysteine + Phosphatidylcholine (R01320, EC 2.1.1.71). Catalysed by phosphatidylethanolamine/phosphatidyl-N-methylethanolamine N-methyltransferase: ycgJ, KS4_26900.

## Phosphatidylethanolamine (PE) biosynthesis, PA => PS => PE (module M00093, complete in this genome)
1. Phosphatidate <=> CDP-diacylglycerol. CTP + Phosphatidate <=> Diphosphate + CDP-diacylglycerol (R01799, EC 2.7.7.41). Catalysed by phosphatidate cytidylyltransferase: cdsA (KS4_27660).
2. CDP-diacylglycerol <=> Phosphatidylserine. CDP-diacylglycerol + L-Serine <=> CMP + Phosphatidylserine (R01800, EC 2.7.8.8). Catalysed by CDP-diacylglycerol---serine O-phosphatidyltransferase: KS4_28480.
3. Phosphatidylserine <=> Phosphatidylethanolamine. Phosphatidylserine <=> Phosphatidylethanolamine + CO2 (R02055, EC 4.1.1.65). Catalysed by phosphatidylserine decarboxylase: KS4_20430.

## Arginine biosynthesis, ornithine => arginine (module M00844, complete in this genome)
1. Carbamoyl phosphate + L-Ornithine <=> L-Citrulline. Carbamoyl phosphate + L-Ornithine <=> Orthophosphate + L-Citrulline (R01398, EC 2.1.3.3). Catalysed by ornithine carbamoyltransferase: argF (KS4_13630).
2. L-Citrulline + L-Aspartate <=> N-(L-Arginino)succinate. ATP + L-Citrulline + L-Aspartate <=> AMP + Diphosphate + N-(L-Arginino)succinate (R01954, EC 6.3.4.5). Catalysed by argininosuccinate synthase: argG (KS4_32170).
3. N-(L-Arginino)succinate <=> L-Arginine + Fumarate. N-(L-Arginino)succinate <=> Fumarate + L-Arginine (R01086, EC 4.3.2.1). Catalysed by argininosuccinate lyase: KS4_31630.

## GDP-Man biosynthesis, Fru-6P => GDP-Man (module M01000, complete in this genome)
1. D-Fructose 6-phosphate <=> D-Mannose 6-phosphate. D-Mannose 6-phosphate <=> D-Fructose 6-phosphate (R00772, EC 5.3.1.8). Catalysed by mannose-6-phosphate isomerase: gmuF (KS4_24110).
2. D-Mannose 6-phosphate <=> D-Mannose 1-phosphate (R01818, EC 5.4.2.8). Catalysed by phosphomannomutase: algC (KS4_27130), glmM (KS4_35960).
3. D-Mannose 1-phosphate <=> GDP-mannose. GTP + D-Mannose 1-phosphate <=> Diphosphate + GDP-mannose (R00885, EC 2.7.7.13). Catalysed by mannose-1-phosphate guanylyltransferase: manC (KS4_02790).

## Cysteine biosynthesis, serine => cysteine (module M00021, complete in this genome)
1. L-Serine <=> O-Acetyl-L-serine. L-Serine + Acetyl-CoA <=> O-Acetyl-L-serine + CoA (R00586, EC 2.3.1.30). Catalysed by serine O-acetyltransferase: cysE_1 (KS4_13560).
2. O-Acetyl-L-serine + Hydrogen sulfide <=> L-Cysteine. O-Acetyl-L-serine + Hydrogen sulfide <=> L-Cysteine + Acetate (R00897, EC 2.5.1.47). Catalysed by cysteine synthase: cysK1 (KS4_28200), cysM (KS4_31640).

## Phosphate acetyltransferase-acetate kinase pathway, acetyl-CoA => acetate (module M00579, complete in this genome)
1. Acetyl-CoA <=> Acetyl phosphate. Acetyl-CoA + Orthophosphate <=> CoA + Acetyl phosphate (R00230, EC 2.3.1.8). Catalysed by putative phosphotransacetylase: pduL (KS4_19720).
2. Acetyl phosphate <=> Acetate. ATP + Acetate <=> ADP + Acetyl phosphate (R00315, EC 2.7.2.1). Catalysed by acetate kinase: ackA (KS4_19690).

## GDP-L-Fuc biosynthesis, GDP-Man => GDP-L-Fuc (module M01016, complete in this genome)
1. GDP-mannose <=> GDP-4-dehydro-6-deoxy-D-mannose. GDP-mannose <=> GDP-4-dehydro-6-deoxy-D-mannose + H2O (R00888, EC 4.2.1.47). Catalysed by GDPmannose 4,6-dehydratase: gmd_1 (KS4_00840), gmd_2 (KS4_03140).
2. GDP-4-dehydro-6-deoxy-D-mannose <=> GDP-L-fucose. GDP-L-fucose + NADP+ <=> GDP-4-dehydro-6-deoxy-D-mannose + NADPH + H+ (R05692, EC 1.1.1.271). Catalysed by GDP-L-fucose synthase: fcl_1 (KS4_03150).

## UDP-GlcA/GalA biosynthesis, UDP-Glc => UDP-GlcA => UDP-GalA (module M00999, complete in this genome)
1. UDP-glucose <=> UDP-glucuronate. UDP-glucose + H2O + 2 NAD+ <=> UDP-glucuronate + 2 NADH + 2 H+ (R00286, EC 1.1.1.22). Catalysed by UDPglucose 6-dehydrogenase: tuaD (KS4_11360).
2. UDP-glucuronate <=> UDP-D-galacturonate (R01385, EC 5.1.3.6). Catalysed by UDP-glucuronate 4-epimerase: galE_1 (KS4_02070).

## Tetrahydrofolate biosynthesis, GTP => THF (module M00126, partly present)
1. GTP <=> Formamidopyrimidine nucleoside triphosphate. Reaction R00428 (folE, folE2), as in step 1 of module M00988.
2. Formamidopyrimidine nucleoside triphosphate <=> 2,5-Diaminopyrimidine nucleoside triphosphate. Reaction R05046 (folE, folE2), as in step 2 of module M00988.
3. 2,5-Diaminopyrimidine nucleoside triphosphate <=> 2,5-Diamino-6-(5'-triphosphoryl-3',4'-trihydroxy-2'-oxopentyl)-amino-4-oxopyrimidine. Reaction R05048 (folE, folE2), as in step 3 of module M00988.
4. 2,5-Diamino-6-(5'-triphosphoryl-3',4'-trihydroxy-2'-oxopentyl)-amino-4-oxopyrimidine <=> 7,8-Dihydroneopterin 3'-triphosphate. Reaction R04639 (folE, folE2), as in step 4 of module M00988.
5. 7,8-Dihydroneopterin 3'-triphosphate <=> Dihydroneopterin phosphate. 7,8-Dihydroneopterin 3'-triphosphate + H2O <=> Dihydroneopterin phosphate + Diphosphate (R04638, EC 3.6.1.67). Catalysed by dihydroneopterin triphosphate diphosphatase: nudB (KS4_11350).
6. Dihydroneopterin phosphate <=> 7,8-Dihydroneopterin. Reaction R04621. No gene is listed for this step.
* Alternative to steps 5-6: 7,8-Dihydroneopterin 3'-triphosphate <=> 7,8-Dihydroneopterin. 7,8-Dihydroneopterin 3'-triphosphate + 3 H2O <=> 7,8-Dihydroneopterin + 3 Orthophosphate (R04620, EC 3.1.3.1). Catalysed by alkaline phosphatase: phoA (KS4_06410).
7. 7,8-Dihydroneopterin <=> 6-(Hydroxymethyl)-7,8-dihydropterin. Reaction R03504. No gene is listed for this step.
8. 6-(Hydroxymethyl)-7,8-dihydropterin <=> 6-Hydroxymethyl-7,8-dihydropterin diphosphate. ATP + 6-(Hydroxymethyl)-7,8-dihydropterin <=> AMP + 6-Hydroxymethyl-7,8-dihydropterin diphosphate (R03503, EC 2.7.6.3). Catalysed by 2-amino-4-hydroxy-6-hydroxymethyldihydropteridine diphosphokinase: folK (KS4_17640).
9. From the product of step 7: 6-(Hydroxymethyl)-7,8-dihydropterin <=> Dihydropteroate. 6-(Hydroxymethyl)-7,8-dihydropterin + 4-Aminobenzoate <=> Dihydropteroate + H2O (R03066, EC 2.5.1.15). Catalysed by dihydropteroate synthase: folP (KS4_34860).
10. From the product of step 8: 6-Hydroxymethyl-7,8-dihydropterin diphosphate <=> Dihydropteroate. 6-Hydroxymethyl-7,8-dihydropterin diphosphate + 4-Aminobenzoate <=> Diphosphate + Dihydropteroate (R03067, EC 2.5.1.15). Catalysed by dihydropteroate synthase: folP.
11. Dihydropteroate <=> Dihydrofolate. ATP + Dihydropteroate + L-Glutamate <=> ADP + Orthophosphate + Dihydrofolate (R02237, EC 6.3.2.12, 6.3.2.17). Catalysed by dihydrofolate synthase / folylpolyglutamate synthase: KS4_09490.
12. Dihydrofolate <=> Tetrahydrofolate. Tetrahydrofolate + NAD+ <=> Dihydrofolate + NADH + H+ (R00936, EC 1.5.1.3). Catalysed by dihydrofolate reductase: dfrA (KS4_08230). Alternatively: Tetrahydrofolate + NADP+ <=> Dihydrofolate + NADPH + H+ (R00939, EC 1.5.1.3). Catalysed by dihydrofolate reductase: dfrA.

## De novo purine biosynthesis, PRPP + glutamine => IMP (module M00048, partly present)
1. 5-Phospho-alpha-D-ribose 1-diphosphate + L-Glutamine <=> 5-Phosphoribosylamine. 5-Phosphoribosylamine + Diphosphate + L-Glutamate <=> L-Glutamine + 5-Phospho-alpha-D-ribose 1-diphosphate + H2O (R01072, EC 2.4.2.14). Catalysed by amidophosphoribosyltransferase: purF (KS4_16960).
2. 5-Phosphoribosylamine <=> 5'-Phosphoribosylglycinamide. ATP + 5-Phosphoribosylamine + Glycine <=> ADP + Orthophosphate + 5'-Phosphoribosylglycinamide (R04144, EC 6.3.4.13). Catalysed by phosphoribosylamine---glycine ligase: purD (KS4_28610).
3. 5'-Phosphoribosylglycinamide <=> 5'-Phosphoribosyl-N-formylglycinamide. 10-Formyltetrahydrofolate + 5'-Phosphoribosylglycinamide <=> Tetrahydrofolate + 5'-Phosphoribosyl-N-formylglycinamide (R04325, EC 2.1.2.2). Catalysed by phosphoribosylglycinamide formyltransferase 1: purN (KS4_16200).
4. 5'-Phosphoribosyl-N-formylglycinamide <=> 2-(Formamido)-N1-(5'-phosphoribosyl)acetamidine. ATP + 5'-Phosphoribosyl-N-formylglycinamide + L-Glutamine + H2O <=> ADP + Orthophosphate + 2-(Formamido)-N1-(5'-phosphoribosyl)acetamidine + L-Glutamate (R04463, EC 6.3.5.3). Catalysed by phosphoribosylformylglycinamidine synthase subunit PurQ / glutaminase: purQ (KS4_19170); phosphoribosylformylglycinamidine synthase subunit PurSL: purL (KS4_17950).
5. 2-(Formamido)-N1-(5'-phosphoribosyl)acetamidine <=> Aminoimidazole ribotide. ATP + 2-(Formamido)-N1-(5'-phosphoribosyl)acetamidine <=> ADP + Orthophosphate + Aminoimidazole ribotide (R04208, EC 6.3.3.1). Catalysed by phosphoribosylformylglycinamidine cyclo-ligase: purM (KS4_06920).
6. Aminoimidazole ribotide <=> 5-Carboxyamino-1-(5-phospho-D-ribosyl)imidazole. Reaction R07404. No gene is listed for this step.
7. 5-Carboxyamino-1-(5-phospho-D-ribosyl)imidazole <=> 1-(5-Phospho-D-ribosyl)-5-amino-4-imidazolecarboxylate (R07405, EC 5.4.99.18). Catalysed by 5-(carboxyamino)imidazole ribonucleotide mutase: purE (KS4_07130).
